1262742.0 (lanl/friendlyNets): Citrate cycle (TCA cycle)
Organism: Bacteroides sp. CAG:545
4 reactions and 4 genes.
The model file names no subsystems; reactions are grouped by the subsystem or pathway that their identifiers have in BiGG, VMH, KEGG or MetaCyc, so a group may be only a fragment of its pathway.

reaction | equation | compartment | EC | gene rule | PMID
(S)-malate:NAD+ oxidoreductase | L-Malate + NAD <-> NADH + Oxaloacetate + H+ | cytosol | 1.1.1.299, 1.1.1.37 | CCZ43455.1 | -
(S)-malate hydro-lyase (fumarate-forming) | L-Malate <-> H2O + Fumarate | cytosol | 4.2.1.2 | CCZ44348.1 | -
2-oxoglutarate:ferredoxin oxidoreductase (decarboxylating) | CoA + 2-Oxoglutarate + 2 Oxidizedferredoxin -> CO2 + H+ + Succinyl-CoA + 2 Reducedferredoxin | cytosol | 1.2.7.3 | CCZ44391.1 or CCZ44391.1 or CCZ44392.1 | -
Succinate:CoA ligase (ADP-forming) | ATP + CoA + Succinate -> ADP + Phosphate + Succinyl-CoA | cytosol | 6.2.1.5 | - | -

Genes: CCZ43455.1, CCZ44348.1, CCZ44391.1, CCZ44392.1